Lactobacillus paracasei strain B2 (Tjmoutinho/Lactobacillus): Valine, leucine and isoleucine degradation
Organism: Lacticaseibacillus paracasei
13 reactions and 6 genes.
The model file names no subsystems; reactions are grouped by the subsystem or pathway that their identifiers have in BiGG, VMH, KEGG or MetaCyc, so a group may be only a fragment of its pathway.

1. 2-methylpropanoyl-CoA:enzyme N6-(dihydrolipoyl)lysine S-(2-methylpropanoyl)transferase (rxn01925_c), EC 2.3.1.168
   Dihydrolipoamide + Isobutyryl-CoA ⇌ CoA + S-(2-Methylpropionyl)-dihydrolipoamide  (cytosol)
   Genes: 1597_._135_._peg_._3092

2. rxn07431 (rxn07431_c), EC 1.2.4.4
   Lipoamide + 2-Methyl-1-hydroxypropyl-TPP ⇌ TPP + S-(2-Methylpropionyl)-dihydrolipoamide  (cytosol)
   Genes: 1597_._135_._peg_._3093 and 1597_._135_._peg_._3094

3. rxn07434 (rxn07434_c), EC 1.2.4.4
   TPP + H+ + 3MOP → CO2 + 2-Methyl-1-hydroxybutyl-TPP  (cytosol)
   Genes: 1597_._135_._peg_._3093 and 1597_._135_._peg_._3094

4. rxn07435 (rxn07435_c), EC 1.2.4.4
   Lipoamide + 2-Methyl-1-hydroxybutyl-TPP ⇌ TPP + S-(2-Methylbutanoyl)-dihydrolipoamide-E  (cytosol)
   Genes: 1597_._135_._peg_._3093 and 1597_._135_._peg_._3094

5. rxn07433 (rxn07433_c), EC 1.2.4.4
   Lipoamide + 3-Methyl-1-hydroxybutyl-TPP ⇌ TPP + S-(3-Methylbutanoyl)-dihydrolipoamide-E  (cytosol)
   Genes: 1597_._135_._peg_._3093 and 1597_._135_._peg_._3094

6. rxn07430 (rxn07430_c), EC 1.2.4.4
   TPP + H+ + 3-Methyl-2-oxobutanoate → CO2 + 2-Methyl-1-hydroxypropyl-TPP  (cytosol)
   Genes: 1597_._135_._peg_._3093 and 1597_._135_._peg_._3094

7. rxn07432 (rxn07432_c), EC 1.2.4.4
   TPP + H+ + 4MOP → CO2 + 3-Methyl-1-hydroxybutyl-TPP  (cytosol)
   Genes: 1597_._135_._peg_._3093 and 1597_._135_._peg_._3094

8. 3-methylbutanoyl-CoA:enzyme N6-(dihydrolipoyl)lysine S-(3-methylbutanoyl)transferase (rxn06586_c), EC 2.3.1.168
   Dihydrolipoamide + Isovaleryl-CoA ⇌ CoA + S-(3-Methylbutanoyl)-dihydrolipoamide-E  (cytosol)
   Genes: 1597_._135_._peg_._3092

9. (S)-2-methylbutanoyl-CoA:enzyme N6-(dihydrolipoyl)lysine S-(2-methylbutanoyl)transferase (rxn06335_c), EC 2.3.1.168
   Dihydrolipoamide + 2-Methylbutyryl-CoA ⇌ CoA + S-(2-Methylbutanoyl)-dihydrolipoamide-E  (cytosol)
   Genes: 1597_._135_._peg_._3092

10. L-Isoleucine:2-oxoglutarate aminotransferase (rxn01575_c), EC 2.6.1.42
   2-Oxoglutarate + L-Isoleucine ⇌ L-Glutamate + 3MOP  (cytosol)
   Genes: 1597_._135_._peg_._1496

11. L-Valine:2-oxoglutarate aminotransferase (rxn00903_c), EC 2.6.1.42, 2.6.1.6
   2-Oxoglutarate + L-Valine ⇌ L-Glutamate + 3-Methyl-2-oxobutanoate  (cytosol)
   Genes: 1597_._135_._peg_._1496

12. L-Leucine:2-oxoglutarate aminotransferase (rxn00806_c), EC 2.6.1.42, 2.6.1.6, 2.6.1.67
   2-Oxoglutarate + L-Leucine ⇌ L-Glutamate + 4MOP  (cytosol)
   Genes: 1597_._135_._peg_._1496

13. acetyl-CoA:propanoyl-CoA 2-C-acetyltransferase (rxn00676_c), EC 2.3.1.16, 2.3.1.9
   Acetyl-CoA + Propionyl-CoA ⇌ CoA + 2-Methylacetoacetyl-CoA  (cytosol)
   Genes: 1597_._135_._peg_._111 or 1597_._135_._peg_._2305